One subsystem of AGORA2 Enterococcus faecalis T1, a genome-scale metabolic model of Enterococcus faecalis T1, version 2.01: 8 reactions and 12 genes.

reaction | equation | compartment | EC | gene rule | PMID
diaminohydroxyphosphoribosylaminopyrimidine deaminase | 2,5-Diamino-6-hydroxy-4-(5-phosphoribosylamino)-pyrimidine + H2O + H+ => 5-Amino-6-(5-phosphoribosylamino)uracil + Ammonium | cytosol | 3.5.4.26 | WP_002385764.1 | -
Ferroxidase | 4 Fe2+ + 4 H+ + O2 => 4 Fe3+ + 2 H2O | cytosol | 1.16.3.1 | EFAG_RS05905 | -
GTP diphosphokinase | ATP + GTP => AMP + Guanosine 3-diphosphate 5-triphosphate + H+ | cytosol | 2.7.6.5 | EFAG_RS14950 or (WP_002357079.1 or WP_002356484.1 or EFAG_RS12645) | -
5-Nucleotidase (dTMP) | H2O + NMN => phosphate + N-Ribosylnicotinamide | cytosol | 3.1.3.35, 3.1.3.5, 3.1.3.89 | EFAG_RS11040 or WP_002392521.1 | -
pyrimidine phosphatase | 5-Amino-6-(5-phosphoribitylamino)uracil + H2O => 4-(1-D-Ribitylamino)-5-aminouracil + phosphate | cytosol | 3.1.3.- | 565636.4.763.peg | -
Riboflavin Kinase | ATP + Riboflavin => ADP + FMN + H+ | cytosol | 2.7.1.26 | 565636.4.2101_17_19.peg | -
FMN Adenylyltransferase | ATP + FMN + H+ => FAD + Diphosphate | cytosol | 2.7.7.2 | 565636.4.2101_17_19.peg | -
FMN reductase | FMN + H+ + NADH => Reduced FMN + NAD+ | cytosol | 1.5.1.29 | WP_002357432.1 or WP_002357906.1 | -

Subsystem: Vitamin B2 metabolism